modelKMX_Inulinase (edkerk/pcSecYeastSpecies): Transport (part 16 of 111)
Organism: an organism or community that the file does not name
21474 reactions and 269 genes.
The model file names no subsystems; reactions are grouped by the subsystem or pathway that their identifiers have in BiGG, VMH, KEGG or MetaCyc, so a group may be only a fragment of its pathway.

1723. KLMA_80122_GPI_G6_OG_EROG_Pmt2p_Pmt5p_Pmt1p_Pmt6p_Pmt4p_Pmt3p_complex ER O-glycosylation (KLMA_80122_OG_EROG_sec_Pmt2p_Pmt5p_Pmt1p_Pmt6p_Pmt4p_Pmt3p_complex)
   dolichyl D-mannosyl phosphate [endoplasmic reticulum] + KLMA_80122_GPI_G6 [endoplasmic reticulum] -> dolichyl phosphate[endoplasmic reticulum] + KLMA_80122_GPI_G6_OG_M1 [endoplasmic reticulum]

1724. KLMA_80122_GPI_G6_OG_M1_ERNG_NG_OSTC_complex ER N-glycosylation (KLMA_80122_ERNG_NG_sec_OSTC_complex)
   Glucose(3)Mannose(9)GlucoseNAc(2)-PP-dolichol [endoplasmic reticulum] + KLMA_80122_GPI_G6_OG_M1 [endoplasmic reticulum] -> dolichyl phosphate[endoplasmic reticulum] + KLMA_80122_GPI_G6_OG_M1_G3M9 [endoplasmic reticulum]

1725. KLMA_80122_GPI_G6_OG_M1_ERNG_FLI_NG_Cwh41p_complex ER Glycan trimming I (KLMA_80122_ERNG_FLI_NG_sec_Cwh41p_complex)
   H2O[endoplasmic reticulum] + KLMA_80122_GPI_G6_OG_M1_G3M9 [endoplasmic reticulum] -> D-glucose[endoplasmic reticulum] + KLMA_80122_GPI_G6_OG_M1_G2M9 [endoplasmic reticulum]

1726. KLMA_80122_GPI_G6_OG_M1_ERNG_FLII_NG_Rot2p_complex ER Glycan trimming II (KLMA_80122_ERNG_FLII_NG_sec_Rot2p_complex)
   H2O[endoplasmic reticulum] + KLMA_80122_GPI_G6_OG_M1_G2M9 [endoplasmic reticulum] -> D-glucose[endoplasmic reticulum] + KLMA_80122_GPI_G6_OG_M1_G1M9 [endoplasmic reticulum]

1727. KLMA_80122_GPI_G6_OG_M1_ERNG_FLIII_NG_Rot2p_complex ER Glycan trimming III (KLMA_80122_ERNG_FLIII_NG_sec_Rot2p_complex)
   H2O[endoplasmic reticulum] + KLMA_80122_GPI_G6_OG_M1_G1M9 [endoplasmic reticulum] -> D-glucose[endoplasmic reticulum] + KLMA_80122_GPI_G6_OG_M1_M9 [endoplasmic reticulum]

1728. KLMA_80122_GPI_G6_OG_M1_ERNG_FLIV_NG_Mns1p_complex ER demanosylation I (KLMA_80122_ERNG_FLIV_NG_sec_Mns1p_complex)
   H2O[endoplasmic reticulum] + KLMA_80122_GPI_G6_OG_M1_M9 [endoplasmic reticulum] -> D-mannose [endoplasmic reticulum] + KLMA_80122_GPI_G6_OG_M1_M8 [endoplasmic reticulum]

1729. KLMA_80122_GPI_G6_OG_M1_M8_COPII_GPI_ERGL1C_sec_Sec12p_Sar1p_Sec23p_Sec24p_Emp24p_Erp1p_Erp2p_Erv25p_Bos1p_Bet1p_complex Pre budding complex forming for GPI-anchored proteins (KLMA_80122_COPII_GPI_ERGL1C_sec_Sec12p_Sar1p_Sec23p_Sec24p_Emp24p_Erp1p_Erp2p_Erv25p_Bos1p_Bet1p_complex)
   H2O[endoplasmic reticulum] + GTP [endoplasmic reticulum] + KLMA_80122_GPI_G6_OG_M1_M8 [endoplasmic reticulum] -> H+[endoplasmic reticulum] + GDP [endoplasmic reticulum] + phosphate [endoplasmic reticulum] + KLMA_80122_GPI_G6_OG_M1_M8_GPI_G1_COP [endoplasmic reticulum]

1730. KLMA_80122_GPI_G6_OG_M1_M8_COPII_GPI_ERGLB_Sec13p_Sec31p_Sec16p_Sed4p_Sec5p_Sec17p COPII formation (KLMA_80122_COPII_ERGL_sec_Sec13p_Sec31p_Sec16p_Sed4p_Sec5p_Sec17p_complex)
   KLMA_80122_GPI_G6_OG_M1_M8_GPI_G1_COP [endoplasmic reticulum] -> KLMA 80122 GPI G6 OG M1 M8 GPI G2 COP [cytoplasm]

1731. KLMA_80122_GPI_G6_OG_M1_M8_COPII_GPI_ERGLB_Ypt1p_Uso1p_bug1p_Bet3p_Bet5p_Trs20p_Trs23p_Trs31p_Trs33p COPII fusion (KLMA_80122_COPII_ERGL_sec_Ypt1p_Uso1p_bug1p_Bet3p_Bet5p_Trs20p_Trs23p_Trs31p_Trs33p_complex)
   H2O [cytoplasm] + GTP [cytoplasm] + KLMA 80122 GPI G6 OG M1 M8 GPI G2 COP [cytoplasm] -> H+ [cytoplasm] + phosphate [cytoplasm] + GDP [cytoplasm] + KLMA 80122 GPI G6 OG M1 M8[Golgi] [Golgi]

1732. KLMA 80122 GPI G6 OG M1 M9 ERAD misfold sec Kar2p complex (KLMA_80122_misfold_ERAD_sec_Kar2p_complex)
   10 H2O[endoplasmic reticulum] + 10 ATP [endoplasmic reticulum] + KLMA_80122_GPI_G6_OG_M1_M9 [endoplasmic reticulum] -> 10 H+[endoplasmic reticulum] + 10 phosphate [endoplasmic reticulum] + 10 ADP [endoplasmic reticulum] + KLMA_80122_GPI_G6_OG_M1_M9_misf [endoplasmic reticulum]

1733. KLMA 30412 ERAD misfold sec Kar2p complex (KLMA_30412_misfold_ERAD_sec_Kar2p_complex)
   7 H2O[endoplasmic reticulum] + 7 ATP [endoplasmic reticulum] + KLMA_30412 [endoplasmic reticulum] -> 7 H+[endoplasmic reticulum] + 7 phosphate [endoplasmic reticulum] + 7 ADP [endoplasmic reticulum] + KLMA_30412_misf [endoplasmic reticulum]

1734. KLMA 30412 cycle accumulation sec acc kar2p complex (KLMA_30412_cycle_accumulation_sec_acc_Kar2p_complex)
   70 H2O[endoplasmic reticulum] + 70 ATP [endoplasmic reticulum] + KLMA_30412_misf2 [endoplasmic reticulum] -> 70 H+[endoplasmic reticulum] + 70 phosphate [endoplasmic reticulum] + 70 ADP [endoplasmic reticulum] + KLMA_30412_misfolding_acc [endoplasmic reticulum]

1735. KLMA_30412_COPII_TransM_ERGL1B_sec_Sec12p_Sar1p_Sec23p_Sec24p_Bet1p_Bos1p_complex Pre budding complex forming for soluble proteins (KLMA_30412_COPII_TransM_ERGL1B_sec_Sec12p_Sar1p_Sec23p_Sec24p_Bet1p_Bos1p_complex)
   H2O[endoplasmic reticulum] + GTP [endoplasmic reticulum] + KLMA_30412 [endoplasmic reticulum] -> H+[endoplasmic reticulum] + GDP [endoplasmic reticulum] + phosphate [endoplasmic reticulum] + KLMA_30412_COP_coated [endoplasmic reticulum]

1736. KLMA_30412_COPII_common_ERGLA_Sec12p_Sar1p_Sec23p_Sec24p_Erv29p COPII formation (KLMA_30412_COPII_ERGL_sec_Sec13p_Sec31p_Sec16p_Sed4p_Sec5p_Sec17p_complex)
   KLMA_30412_COP_coated [endoplasmic reticulum] -> KLMA 30412 COP coated [cytoplasm]

1737. KLMA_30412_COPII_common_ERGLA_Ypt1p_Uso1p_bug1p_Bet3p_Bet5p_Trs20p_Trs23p_Trs31p_Trs33p COPII fusion (KLMA_30412_COPII_ERGL_sec_Ypt1p_Uso1p_bug1p_Bet3p_Bet5p_Trs20p_Trs23p_Trs31p_Trs33p_complex)
   H2O [cytoplasm] + GTP [cytoplasm] + KLMA 30412 COP coated [cytoplasm] -> H+ [cytoplasm] + phosphate [cytoplasm] + GDP [cytoplasm] + KLMA_30412[Golgi] [Golgi]

1738. KLMA 30418 ERAD misfold sec Kar2p complex (KLMA_30418_misfold_ERAD_sec_Kar2p_complex)
   13 H2O[endoplasmic reticulum] + 13 ATP [endoplasmic reticulum] + KLMA_30418 [endoplasmic reticulum] -> 13 H+[endoplasmic reticulum] + 13 phosphate [endoplasmic reticulum] + 13 ADP [endoplasmic reticulum] + KLMA_30418_misf [endoplasmic reticulum]

1739. KLMA 30418 cycle accumulation sec acc kar2p complex (KLMA_30418_cycle_accumulation_sec_acc_Kar2p_complex)
   130 H2O[endoplasmic reticulum] + 130 ATP [endoplasmic reticulum] + KLMA_30418_misf2 [endoplasmic reticulum] -> 130 H+[endoplasmic reticulum] + 130 phosphate [endoplasmic reticulum] + 130 ADP [endoplasmic reticulum] + KLMA_30418_misfolding_acc [endoplasmic reticulum]

1740. KLMA_30418_COPII_TransM_ERGL1B_sec_Sec12p_Sar1p_Sec23p_Sec24p_Bet1p_Bos1p_complex Pre budding complex forming for soluble proteins (KLMA_30418_COPII_TransM_ERGL1B_sec_Sec12p_Sar1p_Sec23p_Sec24p_Bet1p_Bos1p_complex)
   H2O[endoplasmic reticulum] + GTP [endoplasmic reticulum] + KLMA_30418 [endoplasmic reticulum] -> H+[endoplasmic reticulum] + GDP [endoplasmic reticulum] + phosphate [endoplasmic reticulum] + KLMA_30418_COP_coated [endoplasmic reticulum]

1741. KLMA_30418_COPII_common_ERGLA_Sec12p_Sar1p_Sec23p_Sec24p_Erv29p COPII formation (KLMA_30418_COPII_ERGL_sec_Sec13p_Sec31p_Sec16p_Sed4p_Sec5p_Sec17p_complex)
   KLMA_30418_COP_coated [endoplasmic reticulum] -> KLMA 30418 COP coated [cytoplasm]

1742. KLMA_30418_COPII_common_ERGLA_Ypt1p_Uso1p_bug1p_Bet3p_Bet5p_Trs20p_Trs23p_Trs31p_Trs33p COPII fusion (KLMA_30418_COPII_ERGL_sec_Ypt1p_Uso1p_bug1p_Bet3p_Bet5p_Trs20p_Trs23p_Trs31p_Trs33p_complex)
   H2O [cytoplasm] + GTP [cytoplasm] + KLMA 30418 COP coated [cytoplasm] -> H+ [cytoplasm] + phosphate [cytoplasm] + GDP [cytoplasm] + KLMA_30418[Golgi] [Golgi]

1743. KLMA 30421 ERAD misfold sec Kar2p complex (KLMA_30421_misfold_ERAD_sec_Kar2p_complex)
   16 H2O[endoplasmic reticulum] + 16 ATP [endoplasmic reticulum] + KLMA_30421 [endoplasmic reticulum] -> 16 H+[endoplasmic reticulum] + 16 phosphate [endoplasmic reticulum] + 16 ADP [endoplasmic reticulum] + KLMA_30421_misf [endoplasmic reticulum]

1744. KLMA 30421 cycle accumulation sec acc kar2p complex (KLMA_30421_cycle_accumulation_sec_acc_Kar2p_complex)
   160 H2O[endoplasmic reticulum] + 160 ATP [endoplasmic reticulum] + KLMA_30421_misf2 [endoplasmic reticulum] -> 160 H+[endoplasmic reticulum] + 160 phosphate [endoplasmic reticulum] + 160 ADP [endoplasmic reticulum] + KLMA_30421_misfolding_acc [endoplasmic reticulum]

1745. KLMA_30421_COPII_TransM_ERGL1B_sec_Sec12p_Sar1p_Sec23p_Sec24p_Bet1p_Bos1p_complex Pre budding complex forming for soluble proteins (KLMA_30421_COPII_TransM_ERGL1B_sec_Sec12p_Sar1p_Sec23p_Sec24p_Bet1p_Bos1p_complex)
   H2O[endoplasmic reticulum] + GTP [endoplasmic reticulum] + KLMA_30421 [endoplasmic reticulum] -> H+[endoplasmic reticulum] + GDP [endoplasmic reticulum] + phosphate [endoplasmic reticulum] + KLMA_30421_COP_coated [endoplasmic reticulum]

1746. KLMA_30421_COPII_common_ERGLA_Sec12p_Sar1p_Sec23p_Sec24p_Erv29p COPII formation (KLMA_30421_COPII_ERGL_sec_Sec13p_Sec31p_Sec16p_Sed4p_Sec5p_Sec17p_complex)
   KLMA_30421_COP_coated [endoplasmic reticulum] -> KLMA 30421 COP coated [cytoplasm]

1747. KLMA_30421_COPII_common_ERGLA_Ypt1p_Uso1p_bug1p_Bet3p_Bet5p_Trs20p_Trs23p_Trs31p_Trs33p COPII fusion (KLMA_30421_COPII_ERGL_sec_Ypt1p_Uso1p_bug1p_Bet3p_Bet5p_Trs20p_Trs23p_Trs31p_Trs33p_complex)
   H2O [cytoplasm] + GTP [cytoplasm] + KLMA 30421 COP coated [cytoplasm] -> H+ [cytoplasm] + phosphate [cytoplasm] + GDP [cytoplasm] + KLMA_30421[Golgi] [Golgi]

1748. KLMA 30426 ERAD misfold sec Kar2p complex (KLMA_30426_misfold_ERAD_sec_Kar2p_complex)
   14 H2O[endoplasmic reticulum] + 14 ATP [endoplasmic reticulum] + KLMA_30426 [endoplasmic reticulum] -> 14 H+[endoplasmic reticulum] + 14 phosphate [endoplasmic reticulum] + 14 ADP [endoplasmic reticulum] + KLMA_30426_misf [endoplasmic reticulum]

1749. KLMA 30426 cycle accumulation sec acc kar2p complex (KLMA_30426_cycle_accumulation_sec_acc_Kar2p_complex)
   140 H2O[endoplasmic reticulum] + 140 ATP [endoplasmic reticulum] + KLMA_30426_misf2 [endoplasmic reticulum] -> 140 H+[endoplasmic reticulum] + 140 phosphate [endoplasmic reticulum] + 140 ADP [endoplasmic reticulum] + KLMA_30426_misfolding_acc [endoplasmic reticulum]

1750. KLMA_30426_COPII_TransM_ERGL1B_sec_Sec12p_Sar1p_Sec23p_Sec24p_Bet1p_Bos1p_complex Pre budding complex forming for soluble proteins (KLMA_30426_COPII_TransM_ERGL1B_sec_Sec12p_Sar1p_Sec23p_Sec24p_Bet1p_Bos1p_complex)
   H2O[endoplasmic reticulum] + GTP [endoplasmic reticulum] + KLMA_30426 [endoplasmic reticulum] -> H+[endoplasmic reticulum] + GDP [endoplasmic reticulum] + phosphate [endoplasmic reticulum] + KLMA_30426_COP_coated [endoplasmic reticulum]

1751. KLMA_30426_COPII_common_ERGLA_Sec12p_Sar1p_Sec23p_Sec24p_Erv29p COPII formation (KLMA_30426_COPII_ERGL_sec_Sec13p_Sec31p_Sec16p_Sed4p_Sec5p_Sec17p_complex)
   KLMA_30426_COP_coated [endoplasmic reticulum] -> KLMA 30426 COP coated [cytoplasm]

1752. KLMA_30426_COPII_common_ERGLA_Ypt1p_Uso1p_bug1p_Bet3p_Bet5p_Trs20p_Trs23p_Trs31p_Trs33p COPII fusion (KLMA_30426_COPII_ERGL_sec_Ypt1p_Uso1p_bug1p_Bet3p_Bet5p_Trs20p_Trs23p_Trs31p_Trs33p_complex)
   H2O [cytoplasm] + GTP [cytoplasm] + KLMA 30426 COP coated [cytoplasm] -> H+ [cytoplasm] + phosphate [cytoplasm] + GDP [cytoplasm] + KLMA_30426[Golgi] [Golgi]

1753. KLMA_30430_ERNG_FLI_NG_Cwh41p_complex ER Glycan trimming I (KLMA_30430_ERNG_FLI_NG_sec_Cwh41p_complex)
   H2O[endoplasmic reticulum] + KLMA_30430_G3M9 [endoplasmic reticulum] -> D-glucose[endoplasmic reticulum] + KLMA_30430_G2M9 [endoplasmic reticulum]

1754. KLMA_30430_ERNG_FLII_NG_Rot2p_complex ER Glycan trimming II (KLMA_30430_ERNG_FLII_NG_sec_Rot2p_complex)
   H2O[endoplasmic reticulum] + KLMA_30430_G2M9 [endoplasmic reticulum] -> D-glucose[endoplasmic reticulum] + KLMA_30430_G1M9 [endoplasmic reticulum]

1755. KLMA_30430_ERNG_FLIII_NG_Rot2p_complex ER Glycan trimming III (KLMA_30430_ERNG_FLIII_NG_sec_Rot2p_complex)
   H2O[endoplasmic reticulum] + KLMA_30430_G1M9 [endoplasmic reticulum] -> D-glucose[endoplasmic reticulum] + KLMA_30430_M9 [endoplasmic reticulum]

1756. KLMA_30430_ERNG_FLIV_NG_Mns1p_complex ER demanosylation I (KLMA_30430_ERNG_FLIV_NG_sec_Mns1p_complex)
   H2O[endoplasmic reticulum] + KLMA_30430_M9 [endoplasmic reticulum] -> D-mannose [endoplasmic reticulum] + KLMA_30430_M8 [endoplasmic reticulum]

1757. KLMA_30430_M8_COPII_TransM_ERGL1B_sec_Sec12p_Sar1p_Sec23p_Sec24p_Bet1p_Bos1p_complex Pre budding complex forming for soluble proteins (KLMA_30430_COPII_TransM_ERGL1B_sec_Sec12p_Sar1p_Sec23p_Sec24p_Bet1p_Bos1p_complex)
   H2O[endoplasmic reticulum] + GTP [endoplasmic reticulum] + KLMA_30430_M8 [endoplasmic reticulum] -> H+[endoplasmic reticulum] + GDP [endoplasmic reticulum] + phosphate [endoplasmic reticulum] + KLMA_30430_M8_COP_coated [endoplasmic reticulum]

1758. KLMA_30430_M8_COPII_common_ERGLA_Sec12p_Sar1p_Sec23p_Sec24p_Erv29p COPII formation (KLMA_30430_COPII_ERGL_sec_Sec13p_Sec31p_Sec16p_Sed4p_Sec5p_Sec17p_complex)
   KLMA_30430_M8_COP_coated [endoplasmic reticulum] -> KLMA 30430 M8 COP coated [cytoplasm]

1759. KLMA_30430_M8_COPII_common_ERGLA_Ypt1p_Uso1p_bug1p_Bet3p_Bet5p_Trs20p_Trs23p_Trs31p_Trs33p COPII fusion (KLMA_30430_COPII_ERGL_sec_Ypt1p_Uso1p_bug1p_Bet3p_Bet5p_Trs20p_Trs23p_Trs31p_Trs33p_complex)
   H2O [cytoplasm] + GTP [cytoplasm] + KLMA 30430 M8 COP coated [cytoplasm] -> H+ [cytoplasm] + phosphate [cytoplasm] + GDP [cytoplasm] + KLMA 30430 M8[Golgi] [Golgi]

1760. KLMA 30430 M9 ERAD misfold sec Kar2p complex (KLMA_30430_misfold_ERAD_sec_Kar2p_complex)
   8 H2O[endoplasmic reticulum] + 8 ATP [endoplasmic reticulum] + KLMA_30430_M9 [endoplasmic reticulum] -> 8 H+[endoplasmic reticulum] + 8 phosphate [endoplasmic reticulum] + 8 ADP [endoplasmic reticulum] + KLMA_30430_M9_misf [endoplasmic reticulum]

1761. KLMA_30430_M9_ER demanosylation_s_ERAD3A_sec_Mns1p_complex (KLMA_30430_ERAD3A_sec_Mns1p_complex)
   H2O[endoplasmic reticulum] + KLMA_30430_M9_misf_G1 [endoplasmic reticulum] -> D-mannose [endoplasmic reticulum] + KLMA_30430_M9_misf_G2 [endoplasmic reticulum]

1762. KLMA_30430_M9_ERNG_FL_NG_Htm1p_Pdi1P complex ER demanosylation (KLMA_30430_ERAD4A_sec_Mnl1p_Pdi1p_complex)
   H2O[endoplasmic reticulum] + KLMA_30430_M9_misf_G2 [endoplasmic reticulum] -> D-mannose [endoplasmic reticulum] + KLMA_30430_M9_misf_G3 [endoplasmic reticulum]

1763. KLMA 30430 M9 cycle accumulation sec acc kar2p complex (KLMA_30430_cycle_accumulation_sec_acc_Kar2p_complex)
   80 H2O[endoplasmic reticulum] + 80 ATP [endoplasmic reticulum] + KLMA_30430_M9_misf2 [endoplasmic reticulum] -> 80 H+[endoplasmic reticulum] + 80 phosphate [endoplasmic reticulum] + 80 ADP [endoplasmic reticulum] + KLMA_30430_M9_misfolding_acc [endoplasmic reticulum]

1764. KLMA 30456 OG M1 ERAD misfold sec Kar2p complex (KLMA_30456_misfold_ERAD_sec_Kar2p_complex)
   17 H2O[endoplasmic reticulum] + 17 ATP [endoplasmic reticulum] + KLMA_30456_OG_M1 [endoplasmic reticulum] -> 17 H+[endoplasmic reticulum] + 17 phosphate [endoplasmic reticulum] + 17 ADP [endoplasmic reticulum] + KLMA_30456_OG_M1_misf [endoplasmic reticulum]

1765. KLMA 30456 OG M1 cycle accumulation sec acc kar2p complex (KLMA_30456_cycle_accumulation_sec_acc_Kar2p_complex)
   170 H2O[endoplasmic reticulum] + 170 ATP [endoplasmic reticulum] + KLMA_30456_OG_M1_misf2 [endoplasmic reticulum] -> 170 H+[endoplasmic reticulum] + 170 phosphate [endoplasmic reticulum] + 170 ADP [endoplasmic reticulum] + KLMA_30456_OG_M1_misfolding_acc [endoplasmic reticulum]

1766. KLMA_30456_OG_M1_COPII_TransM_ERGL1B_sec_Sec12p_Sar1p_Sec23p_Sec24p_Bet1p_Bos1p_complex Pre budding complex forming for soluble proteins (KLMA_30456_COPII_TransM_ERGL1B_sec_Sec12p_Sar1p_Sec23p_Sec24p_Bet1p_Bos1p_complex)
   H2O[endoplasmic reticulum] + GTP [endoplasmic reticulum] + KLMA_30456_OG_M1 [endoplasmic reticulum] -> H+[endoplasmic reticulum] + GDP [endoplasmic reticulum] + phosphate [endoplasmic reticulum] + KLMA_30456_OG_M1_COP_coated [endoplasmic reticulum]

1767. KLMA_30456_OG_M1_COPII_common_ERGLA_Sec12p_Sar1p_Sec23p_Sec24p_Erv29p COPII formation (KLMA_30456_COPII_ERGL_sec_Sec13p_Sec31p_Sec16p_Sed4p_Sec5p_Sec17p_complex)
   KLMA_30456_OG_M1_COP_coated [endoplasmic reticulum] -> KLMA 30456 OG M1 COP coated [cytoplasm]

1768. KLMA_30456_OG_M1_COPII_common_ERGLA_Ypt1p_Uso1p_bug1p_Bet3p_Bet5p_Trs20p_Trs23p_Trs31p_Trs33p COPII fusion (KLMA_30456_COPII_ERGL_sec_Ypt1p_Uso1p_bug1p_Bet3p_Bet5p_Trs20p_Trs23p_Trs31p_Trs33p_complex)
   H2O [cytoplasm] + GTP [cytoplasm] + KLMA 30456 OG M1 COP coated [cytoplasm] -> H+ [cytoplasm] + phosphate [cytoplasm] + GDP [cytoplasm] + KLMA 30456 OG M1[Golgi] [Golgi]

1769. KLMA 30461 ERAD misfold sec Kar2p complex (KLMA_30461_misfold_ERAD_sec_Kar2p_complex)
   11 H2O[endoplasmic reticulum] + 11 ATP [endoplasmic reticulum] + KLMA_30461 [endoplasmic reticulum] -> 11 H+[endoplasmic reticulum] + 11 phosphate [endoplasmic reticulum] + 11 ADP [endoplasmic reticulum] + KLMA_30461_misf [endoplasmic reticulum]

1770. KLMA 30461 cycle accumulation sec acc kar2p complex (KLMA_30461_cycle_accumulation_sec_acc_Kar2p_complex)
   110 H2O[endoplasmic reticulum] + 110 ATP [endoplasmic reticulum] + KLMA_30461_misf2 [endoplasmic reticulum] -> 110 H+[endoplasmic reticulum] + 110 phosphate [endoplasmic reticulum] + 110 ADP [endoplasmic reticulum] + KLMA_30461_misfolding_acc [endoplasmic reticulum]

1771. KLMA_30461_COPII_TransM_ERGL1B_sec_Sec12p_Sar1p_Sec23p_Sec24p_Bet1p_Bos1p_complex Pre budding complex forming for soluble proteins (KLMA_30461_COPII_TransM_ERGL1B_sec_Sec12p_Sar1p_Sec23p_Sec24p_Bet1p_Bos1p_complex)
   H2O[endoplasmic reticulum] + GTP [endoplasmic reticulum] + KLMA_30461 [endoplasmic reticulum] -> H+[endoplasmic reticulum] + GDP [endoplasmic reticulum] + phosphate [endoplasmic reticulum] + KLMA_30461_COP_coated [endoplasmic reticulum]

1772. KLMA_30461_COPII_common_ERGLA_Sec12p_Sar1p_Sec23p_Sec24p_Erv29p COPII formation (KLMA_30461_COPII_ERGL_sec_Sec13p_Sec31p_Sec16p_Sed4p_Sec5p_Sec17p_complex)
   KLMA_30461_COP_coated [endoplasmic reticulum] -> KLMA 30461 COP coated [cytoplasm]

1773. KLMA_30461_COPII_common_ERGLA_Ypt1p_Uso1p_bug1p_Bet3p_Bet5p_Trs20p_Trs23p_Trs31p_Trs33p COPII fusion (KLMA_30461_COPII_ERGL_sec_Ypt1p_Uso1p_bug1p_Bet3p_Bet5p_Trs20p_Trs23p_Trs31p_Trs33p_complex)
   H2O [cytoplasm] + GTP [cytoplasm] + KLMA 30461 COP coated [cytoplasm] -> H+ [cytoplasm] + phosphate [cytoplasm] + GDP [cytoplasm] + KLMA_30461[Golgi] [Golgi]

1774. KLMA 30468 ERAD misfold sec Kar2p complex (KLMA_30468_misfold_ERAD_sec_Kar2p_complex)
   11 H2O[endoplasmic reticulum] + 11 ATP [endoplasmic reticulum] + KLMA_30468 [endoplasmic reticulum] -> 11 H+[endoplasmic reticulum] + 11 phosphate [endoplasmic reticulum] + 11 ADP [endoplasmic reticulum] + KLMA_30468_misf [endoplasmic reticulum]

1775. KLMA 30468 cycle accumulation sec acc kar2p complex (KLMA_30468_cycle_accumulation_sec_acc_Kar2p_complex)
   110 H2O[endoplasmic reticulum] + 110 ATP [endoplasmic reticulum] + KLMA_30468_misf2 [endoplasmic reticulum] -> 110 H+[endoplasmic reticulum] + 110 phosphate [endoplasmic reticulum] + 110 ADP [endoplasmic reticulum] + KLMA_30468_misfolding_acc [endoplasmic reticulum]

1776. KLMA_30468_COPII_TransM_ERGL1B_sec_Sec12p_Sar1p_Sec23p_Sec24p_Bet1p_Bos1p_complex Pre budding complex forming for soluble proteins (KLMA_30468_COPII_TransM_ERGL1B_sec_Sec12p_Sar1p_Sec23p_Sec24p_Bet1p_Bos1p_complex)
   H2O[endoplasmic reticulum] + GTP [endoplasmic reticulum] + KLMA_30468 [endoplasmic reticulum] -> H+[endoplasmic reticulum] + GDP [endoplasmic reticulum] + phosphate [endoplasmic reticulum] + KLMA_30468_COP_coated [endoplasmic reticulum]

1777. KLMA_30468_COPII_common_ERGLA_Sec12p_Sar1p_Sec23p_Sec24p_Erv29p COPII formation (KLMA_30468_COPII_ERGL_sec_Sec13p_Sec31p_Sec16p_Sed4p_Sec5p_Sec17p_complex)
   KLMA_30468_COP_coated [endoplasmic reticulum] -> KLMA 30468 COP coated [cytoplasm]

1778. KLMA_30468_COPII_common_ERGLA_Ypt1p_Uso1p_bug1p_Bet3p_Bet5p_Trs20p_Trs23p_Trs31p_Trs33p COPII fusion (KLMA_30468_COPII_ERGL_sec_Ypt1p_Uso1p_bug1p_Bet3p_Bet5p_Trs20p_Trs23p_Trs31p_Trs33p_complex)
   H2O [cytoplasm] + GTP [cytoplasm] + KLMA 30468 COP coated [cytoplasm] -> H+ [cytoplasm] + phosphate [cytoplasm] + GDP [cytoplasm] + KLMA_30468[Golgi] [Golgi]

1779. KLMA 30480 ERAD misfold sec Kar2p complex (KLMA_30480_misfold_ERAD_sec_Kar2p_complex)
   11 H2O[endoplasmic reticulum] + 11 ATP [endoplasmic reticulum] + KLMA_30480 [endoplasmic reticulum] -> 11 H+[endoplasmic reticulum] + 11 phosphate [endoplasmic reticulum] + 11 ADP [endoplasmic reticulum] + KLMA_30480_misf [endoplasmic reticulum]

1780. KLMA 30480 cycle accumulation sec acc kar2p complex (KLMA_30480_cycle_accumulation_sec_acc_Kar2p_complex)
   110 H2O[endoplasmic reticulum] + 110 ATP [endoplasmic reticulum] + KLMA_30480_misf2 [endoplasmic reticulum] -> 110 H+[endoplasmic reticulum] + 110 phosphate [endoplasmic reticulum] + 110 ADP [endoplasmic reticulum] + KLMA_30480_misfolding_acc [endoplasmic reticulum]

1781. KLMA_30480_s_COPII_normal_ERGL1A_sec_Sec12p_Sar1p_Sec23p_Sec24p_Erv29p_Bet1p_Bos1p_complex Pre budding complex forming for soluble proteins (KLMA_30480_COPII_normal_ERGL1A_sec_Sec12p_Sar1p_Sec23p_Sec24p_Erv29p_Bet1p_Bos1p_complex)
   H2O[endoplasmic reticulum] + GTP [endoplasmic reticulum] + KLMA_30480 [endoplasmic reticulum] -> H+[endoplasmic reticulum] + GDP [endoplasmic reticulum] + phosphate [endoplasmic reticulum] + KLMA_30480_COP_coated [endoplasmic reticulum]

1782. KLMA_30480_COPII_common_ERGLA_Sec12p_Sar1p_Sec23p_Sec24p_Erv29p COPII formation (KLMA_30480_COPII_ERGL_sec_Sec13p_Sec31p_Sec16p_Sed4p_Sec5p_Sec17p_complex)
   KLMA_30480_COP_coated [endoplasmic reticulum] -> KLMA 30480 COP coated [cytoplasm]

1783. KLMA_30480_COPII_common_ERGLA_Ypt1p_Uso1p_bug1p_Bet3p_Bet5p_Trs20p_Trs23p_Trs31p_Trs33p COPII fusion (KLMA_30480_COPII_ERGL_sec_Ypt1p_Uso1p_bug1p_Bet3p_Bet5p_Trs20p_Trs23p_Trs31p_Trs33p_complex)
   H2O [cytoplasm] + GTP [cytoplasm] + KLMA 30480 COP coated [cytoplasm] -> H+ [cytoplasm] + phosphate [cytoplasm] + GDP [cytoplasm] + KLMA_30480[Golgi] [Golgi]

1784. KLMA_30485_GPI_removal of the unsaturated acyl chain at the sn-2 position of diacylglycerol to form lyso-GPI_Per1p (KLMA_30485_GPIRIII_sec_Per1p_complex)
   H2O[endoplasmic reticulum] + KLMA_30485_GPI_G2 [endoplasmic reticulum] -> oleate [endoplasmic reticulum] + KLMA_30485_GPI_G3 [endoplasmic reticulum]

1785. KLMA_30485_GPI_C26 saturated acyl chain is transferred to the sn-2 position_Gup1p (KLMA_30485_GPIRIV_sec_Gup1p_complex)
   hexacosanoyl-CoA [endoplasmic reticulum] + KLMA_30485_GPI_G3 [endoplasmic reticulum] -> H+[endoplasmic reticulum] + coenzyme A[endoplasmic reticulum] + KLMA_30485_GPI_G4 [endoplasmic reticulum]

1786. KLMA_30485_GPI_the lipid moiety is further changed to ceramide consisting of PHS with a hydroxy-C26 fatty acid_Cwh43p_Gpi7p_Mcd4p_complex (KLMA_30485_GPIRV_sec_Cwh43p_Gpi7p_Mcd4p_complex)
   ceramide-3(C26) [endoplasmic reticulum] + KLMA_30485_GPI_G4 [endoplasmic reticulum] -> 1,2-diacyl-sn-glycerol[endoplasmic reticulum] + KLMA_30485_GPI_G5 [endoplasmic reticulum]

1787. KLMA_30485_GPI_removes a PEtN on the second mannose_Ted1p (KLMA_30485_GPIRVI_sec_Ted1p_complex)
   H2O[endoplasmic reticulum] + KLMA_30485_GPI_G5 [endoplasmic reticulum] -> O-phosphoethanolamine [endoplasmic reticulum] + KLMA_30485_GPI_G6 [endoplasmic reticulum]

1788. KLMA_30485_GPI_G6_OG_M1_M9_ER demanosylation_s_ERAD3A_sec_Mns1p_complex (KLMA_30485_ERAD3A_sec_Mns1p_complex)
   3 H2O[endoplasmic reticulum] + KLMA_30485_GPI_G6_OG_M1_M9_misf_G1 [endoplasmic reticulum] -> 3 D-mannose [endoplasmic reticulum] + KLMA_30485_GPI_G6_OG_M1_M9_misf_G2 [endoplasmic reticulum]

1789. KLMA_30485_GPI_G6_OG_M1_M9_ERNG_FL_NG_Htm1p_Pdi1P complex ER demanosylation (KLMA_30485_ERAD4A_sec_Mnl1p_Pdi1p_complex)
   3 H2O[endoplasmic reticulum] + KLMA_30485_GPI_G6_OG_M1_M9_misf_G2 [endoplasmic reticulum] -> 3 D-mannose [endoplasmic reticulum] + KLMA_30485_GPI_G6_OG_M1_M9_misf_G3 [endoplasmic reticulum]

1790. KLMA 30485 GPI G6 OG M1 M9 GPImisfoldII (KLMA_30485_ERAD5A)
   H2O[endoplasmic reticulum] + KLMA_30485_GPI_G6_OG_M1_M9_misf_G3 [endoplasmic reticulum] -> 6-O-2-O-alpha-D-mannosyl-(1-2)-{alpha-D-mannosyl-2-O-((2-aminoethyl)phosphoryl)-(1-2)-alpha-D-mannosyl-(1-6)-2-O-((2-aminoethyl)phosphoryl)-alpha-D-mannosyl-(1-4)-alpha-D-glucosaminyl}-O-inositol-P-ceramide C (C26) [endoplasmic reticulum] + KLMA_30485_GPI_G6_OG_M1_M9_misf_G4 [endoplasmic reticulum]

1791. KLMA_80235_GPI_GPI transfer using sugar and lipid dispatched from misfolded GPI protein_GPIR_complex (KLMA_80235_GPIRIB_sec_GPIR_complex)
   6-O-2-O-alpha-D-mannosyl-(1-2)-{alpha-D-mannosyl-2-O-((2-aminoethyl)phosphoryl)-(1-2)-alpha-D-mannosyl-(1-6)-2-O-((2-aminoethyl)phosphoryl)-alpha-D-mannosyl-(1-4)-alpha-D-glucosaminyl}-O-inositol-P-ceramide C (C26) [endoplasmic reticulum] + KLMA_80235 [endoplasmic reticulum] -> H2O[endoplasmic reticulum] + KLMA_80235_GPI_G6 [endoplasmic reticulum]

1792. KLMA 80235 GPI G6 ERAD misfold sec Kar2p complex (KLMA_80235_misfold_ERAD_sec_Kar2p_complex)
   7 H2O[endoplasmic reticulum] + 7 ATP [endoplasmic reticulum] + KLMA_80235_GPI_G6 [endoplasmic reticulum] -> 7 H+[endoplasmic reticulum] + 7 phosphate [endoplasmic reticulum] + 7 ADP [endoplasmic reticulum] + KLMA_80235_GPI_G6_misf [endoplasmic reticulum]

1793. KLMA_80235_GPI_G6_COPII_GPI_ERGL1C_sec_Sec12p_Sar1p_Sec23p_Sec24p_Emp24p_Erp1p_Erp2p_Erv25p_Bos1p_Bet1p_complex Pre budding complex forming for GPI-anchored proteins (KLMA_80235_COPII_GPI_ERGL1C_sec_Sec12p_Sar1p_Sec23p_Sec24p_Emp24p_Erp1p_Erp2p_Erv25p_Bos1p_Bet1p_complex)
   H2O[endoplasmic reticulum] + GTP [endoplasmic reticulum] + KLMA_80235_GPI_G6 [endoplasmic reticulum] -> H+[endoplasmic reticulum] + GDP [endoplasmic reticulum] + phosphate [endoplasmic reticulum] + KLMA_80235_GPI_G6_GPI_G1_COP [endoplasmic reticulum]

1794. KLMA_80235_GPI_G6_COPII_GPI_ERGLB_Sec13p_Sec31p_Sec16p_Sed4p_Sec5p_Sec17p COPII formation (KLMA_80235_COPII_ERGL_sec_Sec13p_Sec31p_Sec16p_Sed4p_Sec5p_Sec17p_complex)
   KLMA_80235_GPI_G6_GPI_G1_COP [endoplasmic reticulum] -> KLMA 80235 GPI G6 GPI G2 COP [cytoplasm]

1795. KLMA_80235_GPI_G6_COPII_GPI_ERGLB_Ypt1p_Uso1p_bug1p_Bet3p_Bet5p_Trs20p_Trs23p_Trs31p_Trs33p COPII fusion (KLMA_80235_COPII_ERGL_sec_Ypt1p_Uso1p_bug1p_Bet3p_Bet5p_Trs20p_Trs23p_Trs31p_Trs33p_complex)
   H2O [cytoplasm] + GTP [cytoplasm] + KLMA 80235 GPI G6 GPI G2 COP [cytoplasm] -> H+ [cytoplasm] + phosphate [cytoplasm] + GDP [cytoplasm] + KLMA 80235 GPI G6[Golgi] [Golgi]

1796. KLMA 30485 GPI G6 OG M1 M9 cycle accumulation sec acc kar2p complex (KLMA_30485_cycle_accumulation_sec_acc_Kar2p_complex)
   150 H2O[endoplasmic reticulum] + 150 ATP [endoplasmic reticulum] + KLMA_30485_GPI_G6_OG_M1_M9_misf2 [endoplasmic reticulum] -> 150 H+[endoplasmic reticulum] + 150 phosphate [endoplasmic reticulum] + 150 ADP [endoplasmic reticulum] + KLMA_30485_GPI_G6_OG_M1_M9_misfolding_acc [endoplasmic reticulum]

1797. KLMA 30497 ERAD misfold sec Kar2p complex (KLMA_30497_misfold_ERAD_sec_Kar2p_complex)
   45 H2O[endoplasmic reticulum] + 45 ATP [endoplasmic reticulum] + KLMA_30497 [endoplasmic reticulum] -> 45 H+[endoplasmic reticulum] + 45 phosphate [endoplasmic reticulum] + 45 ADP [endoplasmic reticulum] + KLMA_30497_misf [endoplasmic reticulum]

1798. KLMA 30497 cycle accumulation sec acc kar2p complex (KLMA_30497_cycle_accumulation_sec_acc_Kar2p_complex)
   450 H2O[endoplasmic reticulum] + 450 ATP [endoplasmic reticulum] + KLMA_30497_misf2 [endoplasmic reticulum] -> 450 H+[endoplasmic reticulum] + 450 phosphate [endoplasmic reticulum] + 450 ADP [endoplasmic reticulum] + KLMA_30497_misfolding_acc [endoplasmic reticulum]

1799. KLMA_30497_COPII_TransM_ERGL1B_sec_Sec12p_Sar1p_Sec23p_Sec24p_Bet1p_Bos1p_complex Pre budding complex forming for soluble proteins (KLMA_30497_COPII_TransM_ERGL1B_sec_Sec12p_Sar1p_Sec23p_Sec24p_Bet1p_Bos1p_complex)
   H2O[endoplasmic reticulum] + GTP [endoplasmic reticulum] + KLMA_30497 [endoplasmic reticulum] -> H+[endoplasmic reticulum] + GDP [endoplasmic reticulum] + phosphate [endoplasmic reticulum] + KLMA_30497_COP_coated [endoplasmic reticulum]

1800. KLMA_30497_COPII_common_ERGLA_Sec12p_Sar1p_Sec23p_Sec24p_Erv29p COPII formation (KLMA_30497_COPII_ERGL_sec_Sec13p_Sec31p_Sec16p_Sed4p_Sec5p_Sec17p_complex)
   KLMA_30497_COP_coated [endoplasmic reticulum] -> KLMA 30497 COP coated [cytoplasm]

1801. KLMA_30497_COPII_common_ERGLA_Ypt1p_Uso1p_bug1p_Bet3p_Bet5p_Trs20p_Trs23p_Trs31p_Trs33p COPII fusion (KLMA_30497_COPII_ERGL_sec_Ypt1p_Uso1p_bug1p_Bet3p_Bet5p_Trs20p_Trs23p_Trs31p_Trs33p_complex)
   H2O [cytoplasm] + GTP [cytoplasm] + KLMA 30497 COP coated [cytoplasm] -> H+ [cytoplasm] + phosphate [cytoplasm] + GDP [cytoplasm] + KLMA_30497[Golgi] [Golgi]

1802. KLMA_30505_ERNG_FLI_NG_Cwh41p_complex ER Glycan trimming I (KLMA_30505_ERNG_FLI_NG_sec_Cwh41p_complex)
   5 H2O[endoplasmic reticulum] + KLMA_30505_G3M9 [endoplasmic reticulum] -> 5 D-glucose[endoplasmic reticulum] + KLMA_30505_G2M9 [endoplasmic reticulum]

1803. KLMA_30505_ERNG_FLII_NG_Rot2p_complex ER Glycan trimming II (KLMA_30505_ERNG_FLII_NG_sec_Rot2p_complex)
   5 H2O[endoplasmic reticulum] + KLMA_30505_G2M9 [endoplasmic reticulum] -> 5 D-glucose[endoplasmic reticulum] + KLMA_30505_G1M9 [endoplasmic reticulum]

1804. KLMA_30505_ERNG_FLIII_NG_Rot2p_complex ER Glycan trimming III (KLMA_30505_ERNG_FLIII_NG_sec_Rot2p_complex)
   5 H2O[endoplasmic reticulum] + KLMA_30505_G1M9 [endoplasmic reticulum] -> 5 D-glucose[endoplasmic reticulum] + KLMA_30505_M9 [endoplasmic reticulum]

1805. KLMA_30505_ERNG_FLIV_NG_Mns1p_complex ER demanosylation I (KLMA_30505_ERNG_FLIV_NG_sec_Mns1p_complex)
   5 H2O[endoplasmic reticulum] + KLMA_30505_M9 [endoplasmic reticulum] -> 5 D-mannose [endoplasmic reticulum] + KLMA_30505_M8 [endoplasmic reticulum]

1806. KLMA_30505_M8_COPII_TransM_ERGL1B_sec_Sec12p_Sar1p_Sec23p_Sec24p_Bet1p_Bos1p_complex Pre budding complex forming for soluble proteins (KLMA_30505_COPII_TransM_ERGL1B_sec_Sec12p_Sar1p_Sec23p_Sec24p_Bet1p_Bos1p_complex)
   H2O[endoplasmic reticulum] + GTP [endoplasmic reticulum] + KLMA_30505_M8 [endoplasmic reticulum] -> H+[endoplasmic reticulum] + GDP [endoplasmic reticulum] + phosphate [endoplasmic reticulum] + KLMA_30505_M8_COP_coated [endoplasmic reticulum]

1807. KLMA_30505_M8_COPII_common_ERGLA_Sec12p_Sar1p_Sec23p_Sec24p_Erv29p COPII formation (KLMA_30505_COPII_ERGL_sec_Sec13p_Sec31p_Sec16p_Sed4p_Sec5p_Sec17p_complex)
   KLMA_30505_M8_COP_coated [endoplasmic reticulum] -> KLMA 30505 M8 COP coated [cytoplasm]

1808. KLMA_30505_M8_COPII_common_ERGLA_Ypt1p_Uso1p_bug1p_Bet3p_Bet5p_Trs20p_Trs23p_Trs31p_Trs33p COPII fusion (KLMA_30505_COPII_ERGL_sec_Ypt1p_Uso1p_bug1p_Bet3p_Bet5p_Trs20p_Trs23p_Trs31p_Trs33p_complex)
   H2O [cytoplasm] + GTP [cytoplasm] + KLMA 30505 M8 COP coated [cytoplasm] -> H+ [cytoplasm] + phosphate [cytoplasm] + GDP [cytoplasm] + KLMA 30505 M8[Golgi] [Golgi]

1809. KLMA 30505 M9 ERAD misfold sec Kar2p complex (KLMA_30505_misfold_ERAD_sec_Kar2p_complex)
   14 H2O[endoplasmic reticulum] + 14 ATP [endoplasmic reticulum] + KLMA_30505_M9 [endoplasmic reticulum] -> 14 H+[endoplasmic reticulum] + 14 phosphate [endoplasmic reticulum] + 14 ADP [endoplasmic reticulum] + KLMA_30505_M9_misf [endoplasmic reticulum]

1810. KLMA_30505_M9_ER demanosylation_s_ERAD3A_sec_Mns1p_complex (KLMA_30505_ERAD3A_sec_Mns1p_complex)
   5 H2O[endoplasmic reticulum] + KLMA_30505_M9_misf_G1 [endoplasmic reticulum] -> 5 D-mannose [endoplasmic reticulum] + KLMA_30505_M9_misf_G2 [endoplasmic reticulum]

1811. KLMA_30505_M9_ERNG_FL_NG_Htm1p_Pdi1P complex ER demanosylation (KLMA_30505_ERAD4A_sec_Mnl1p_Pdi1p_complex)
   5 H2O[endoplasmic reticulum] + KLMA_30505_M9_misf_G2 [endoplasmic reticulum] -> 5 D-mannose [endoplasmic reticulum] + KLMA_30505_M9_misf_G3 [endoplasmic reticulum]

1812. KLMA 30505 M9 cycle accumulation sec acc kar2p complex (KLMA_30505_cycle_accumulation_sec_acc_Kar2p_complex)
   140 H2O[endoplasmic reticulum] + 140 ATP [endoplasmic reticulum] + KLMA_30505_M9_misf2 [endoplasmic reticulum] -> 140 H+[endoplasmic reticulum] + 140 phosphate [endoplasmic reticulum] + 140 ADP [endoplasmic reticulum] + KLMA_30505_M9_misfolding_acc [endoplasmic reticulum]

1813. KLMA 30509 ERAD misfold sec Kar2p complex (KLMA_30509_misfold_ERAD_sec_Kar2p_complex)
   14 H2O[endoplasmic reticulum] + 14 ATP [endoplasmic reticulum] + KLMA_30509 [endoplasmic reticulum] -> 14 H+[endoplasmic reticulum] + 14 phosphate [endoplasmic reticulum] + 14 ADP [endoplasmic reticulum] + KLMA_30509_misf [endoplasmic reticulum]

1814. KLMA 30509 cycle accumulation sec acc kar2p complex (KLMA_30509_cycle_accumulation_sec_acc_Kar2p_complex)
   140 H2O[endoplasmic reticulum] + 140 ATP [endoplasmic reticulum] + KLMA_30509_misf2 [endoplasmic reticulum] -> 140 H+[endoplasmic reticulum] + 140 phosphate [endoplasmic reticulum] + 140 ADP [endoplasmic reticulum] + KLMA_30509_misfolding_acc [endoplasmic reticulum]

1815. KLMA_30509_COPII_TransM_ERGL1B_sec_Sec12p_Sar1p_Sec23p_Sec24p_Bet1p_Bos1p_complex Pre budding complex forming for soluble proteins (KLMA_30509_COPII_TransM_ERGL1B_sec_Sec12p_Sar1p_Sec23p_Sec24p_Bet1p_Bos1p_complex)
   H2O[endoplasmic reticulum] + GTP [endoplasmic reticulum] + KLMA_30509 [endoplasmic reticulum] -> H+[endoplasmic reticulum] + GDP [endoplasmic reticulum] + phosphate [endoplasmic reticulum] + KLMA_30509_COP_coated [endoplasmic reticulum]

1816. KLMA_30509_COPII_common_ERGLA_Sec12p_Sar1p_Sec23p_Sec24p_Erv29p COPII formation (KLMA_30509_COPII_ERGL_sec_Sec13p_Sec31p_Sec16p_Sed4p_Sec5p_Sec17p_complex)
   KLMA_30509_COP_coated [endoplasmic reticulum] -> KLMA 30509 COP coated [cytoplasm]

1817. KLMA_30509_COPII_common_ERGLA_Ypt1p_Uso1p_bug1p_Bet3p_Bet5p_Trs20p_Trs23p_Trs31p_Trs33p COPII fusion (KLMA_30509_COPII_ERGL_sec_Ypt1p_Uso1p_bug1p_Bet3p_Bet5p_Trs20p_Trs23p_Trs31p_Trs33p_complex)
   H2O [cytoplasm] + GTP [cytoplasm] + KLMA 30509 COP coated [cytoplasm] -> H+ [cytoplasm] + phosphate [cytoplasm] + GDP [cytoplasm] + KLMA_30509[Golgi] [Golgi]

1818. KLMA_30539_ERNG_FLI_NG_Cwh41p_complex ER Glycan trimming I (KLMA_30539_ERNG_FLI_NG_sec_Cwh41p_complex)
   6 H2O[endoplasmic reticulum] + KLMA_30539_G3M9 [endoplasmic reticulum] -> 6 D-glucose[endoplasmic reticulum] + KLMA_30539_G2M9 [endoplasmic reticulum]

1819. KLMA_30539_ERNG_FLII_NG_Rot2p_complex ER Glycan trimming II (KLMA_30539_ERNG_FLII_NG_sec_Rot2p_complex)
   6 H2O[endoplasmic reticulum] + KLMA_30539_G2M9 [endoplasmic reticulum] -> 6 D-glucose[endoplasmic reticulum] + KLMA_30539_G1M9 [endoplasmic reticulum]

1820. KLMA_30539_ERNG_FLIII_NG_Rot2p_complex ER Glycan trimming III (KLMA_30539_ERNG_FLIII_NG_sec_Rot2p_complex)
   6 H2O[endoplasmic reticulum] + KLMA_30539_G1M9 [endoplasmic reticulum] -> 6 D-glucose[endoplasmic reticulum] + KLMA_30539_M9 [endoplasmic reticulum]

1821. KLMA_30539_ERNG_FLIV_NG_Mns1p_complex ER demanosylation I (KLMA_30539_ERNG_FLIV_NG_sec_Mns1p_complex)
   6 H2O[endoplasmic reticulum] + KLMA_30539_M9 [endoplasmic reticulum] -> 6 D-mannose [endoplasmic reticulum] + KLMA_30539_M8 [endoplasmic reticulum]

1822. KLMA_30539_M8_COPII_TransM_ERGL1B_sec_Sec12p_Sar1p_Sec23p_Sec24p_Bet1p_Bos1p_complex Pre budding complex forming for soluble proteins (KLMA_30539_COPII_TransM_ERGL1B_sec_Sec12p_Sar1p_Sec23p_Sec24p_Bet1p_Bos1p_complex)
   H2O[endoplasmic reticulum] + GTP [endoplasmic reticulum] + KLMA_30539_M8 [endoplasmic reticulum] -> H+[endoplasmic reticulum] + GDP [endoplasmic reticulum] + phosphate [endoplasmic reticulum] + KLMA_30539_M8_COP_coated [endoplasmic reticulum]

1823. KLMA_30539_M8_COPII_common_ERGLA_Sec12p_Sar1p_Sec23p_Sec24p_Erv29p COPII formation (KLMA_30539_COPII_ERGL_sec_Sec13p_Sec31p_Sec16p_Sed4p_Sec5p_Sec17p_complex)
   KLMA_30539_M8_COP_coated [endoplasmic reticulum] -> KLMA 30539 M8 COP coated [cytoplasm]

1824. KLMA_30539_M8_COPII_common_ERGLA_Ypt1p_Uso1p_bug1p_Bet3p_Bet5p_Trs20p_Trs23p_Trs31p_Trs33p COPII fusion (KLMA_30539_COPII_ERGL_sec_Ypt1p_Uso1p_bug1p_Bet3p_Bet5p_Trs20p_Trs23p_Trs31p_Trs33p_complex)
   H2O [cytoplasm] + GTP [cytoplasm] + KLMA 30539 M8 COP coated [cytoplasm] -> H+ [cytoplasm] + phosphate [cytoplasm] + GDP [cytoplasm] + KLMA 30539 M8[Golgi] [Golgi]

1825. KLMA 30539 M9 ERAD misfold sec Kar2p complex (KLMA_30539_misfold_ERAD_sec_Kar2p_complex)
   16 H2O[endoplasmic reticulum] + 16 ATP [endoplasmic reticulum] + KLMA_30539_M9 [endoplasmic reticulum] -> 16 H+[endoplasmic reticulum] + 16 phosphate [endoplasmic reticulum] + 16 ADP [endoplasmic reticulum] + KLMA_30539_M9_misf [endoplasmic reticulum]

1826. KLMA_30539_M9_ER demanosylation_s_ERAD3A_sec_Mns1p_complex (KLMA_30539_ERAD3A_sec_Mns1p_complex)
   6 H2O[endoplasmic reticulum] + KLMA_30539_M9_misf_G1 [endoplasmic reticulum] -> 6 D-mannose [endoplasmic reticulum] + KLMA_30539_M9_misf_G2 [endoplasmic reticulum]

1827. KLMA_30539_M9_ERNG_FL_NG_Htm1p_Pdi1P complex ER demanosylation (KLMA_30539_ERAD4A_sec_Mnl1p_Pdi1p_complex)
   6 H2O[endoplasmic reticulum] + KLMA_30539_M9_misf_G2 [endoplasmic reticulum] -> 6 D-mannose [endoplasmic reticulum] + KLMA_30539_M9_misf_G3 [endoplasmic reticulum]

1828. KLMA 30539 M9 cycle accumulation sec acc kar2p complex (KLMA_30539_cycle_accumulation_sec_acc_Kar2p_complex)
   160 H2O[endoplasmic reticulum] + 160 ATP [endoplasmic reticulum] + KLMA_30539_M9_misf2 [endoplasmic reticulum] -> 160 H+[endoplasmic reticulum] + 160 phosphate [endoplasmic reticulum] + 160 ADP [endoplasmic reticulum] + KLMA_30539_M9_misfolding_acc [endoplasmic reticulum]

1829. KLMA_30545_ERNG_FLI_NG_Cwh41p_complex ER Glycan trimming I (KLMA_30545_ERNG_FLI_NG_sec_Cwh41p_complex)
   5 H2O[endoplasmic reticulum] + KLMA_30545_G3M9 [endoplasmic reticulum] -> 5 D-glucose[endoplasmic reticulum] + KLMA_30545_G2M9 [endoplasmic reticulum]

1830. KLMA_30545_ERNG_FLII_NG_Rot2p_complex ER Glycan trimming II (KLMA_30545_ERNG_FLII_NG_sec_Rot2p_complex)
   5 H2O[endoplasmic reticulum] + KLMA_30545_G2M9 [endoplasmic reticulum] -> 5 D-glucose[endoplasmic reticulum] + KLMA_30545_G1M9 [endoplasmic reticulum]

1831. KLMA_30545_ERNG_FLIII_NG_Rot2p_complex ER Glycan trimming III (KLMA_30545_ERNG_FLIII_NG_sec_Rot2p_complex)
   5 H2O[endoplasmic reticulum] + KLMA_30545_G1M9 [endoplasmic reticulum] -> 5 D-glucose[endoplasmic reticulum] + KLMA_30545_M9 [endoplasmic reticulum]

1832. KLMA_30545_ERNG_FLIV_NG_Mns1p_complex ER demanosylation I (KLMA_30545_ERNG_FLIV_NG_sec_Mns1p_complex)
   5 H2O[endoplasmic reticulum] + KLMA_30545_M9 [endoplasmic reticulum] -> 5 D-mannose [endoplasmic reticulum] + KLMA_30545_M8 [endoplasmic reticulum]